823.0 (lanl/friendlyNets), a genome-scale metabolic model of Parabacteroides distasonis: subsystems with one or two reactions
The model file names no subsystems; reactions are grouped by the subsystem or pathway that their identifiers have in BiGG, VMH, KEGG or MetaCyc, so a group may be only a fragment of its pathway.

1. D-arabinose-5-phosphate aldose-ketose-isomerase, EC 5.3.1.13
   D-Arabinose5-phosphate ⇌ D-Ribulose5-phosphate  (cytosol)
   Genes: QIX64887.1
Subsystem: superpathway of (Kdo)2-lipid A biosynthesis

1. ATP:acetate phosphotransferase, EC 2.7.2.1, 2.7.2.15
   ATP + Acetate ⇌ Acetylphosphate + ADP  (cytosol)
   Genes: QIX65326.1
2. acetyl-CoA:phosphate acetyltransferase, EC 2.3.1.8
   Phosphate + Acetyl-CoA ⇌ CoA + Acetylphosphate  (cytosol)
   Genes: QIX65325.1
Subsystem: Taurine and hypotaurine metabolism

1. Spermidine acetyltransferase, EC 2.3.1.57
   Spermidine + Acetyl-CoA → N1-Acetylspermidine + CoA + H+  (cytosol)
   Genes: QIX67218.1
Subsystem: spermine and spermidine degradation I

1. L-Phenylalanine:2-oxoglutarate aminotransferase, EC 2.6.1.1, 2.6.1.5, 2.6.1.57
   2-Oxoglutarate + L-Phenylalanine ⇌ L-Glutamate + Phenylpyruvate  (cytosol)
   Genes: QIX67216.1 or QIX67156.1 or QIX65456.1 or QIX66765.1 or QIX67156.1
2. Phenylpyruvate:oxygen oxidoreductase (hydroxylating,decarboxylating), EC 1.13.11.27
   Phenylpyruvate + O2 → 2-Hydroxyphenylacetate + CO2  (cytosol)
   Genes: QIX64730.1
Subsystem: Phenylalanine metabolism

1. (2-Aminoethyl)phosphonate:pyruvate aminotransferase, EC 2.6.1.37
   Ciliatine + Pyruvate ⇌ L-Alanine + Phosphonoacetaldehyde  (cytosol)
   Genes: QIX64840.1
2. 2-Phosphonoacetaldehyde phosphonohydrolase, EC 3.11.1.1
   Phosphonoacetaldehyde + H2O → Acetaldehyde + Phosphate + H+  (cytosol)
   Genes: QIX64841.1
Subsystem: Phosphonate and phosphinate metabolism

1. L-Aspartate-4-semialdehyde hydro-lyase (adding pyruvate and cyclizing), EC 4.2.1.52
   L-Aspartate4-semialdehyde + Pyruvate → Dihydrodipicolinate + 2 H2O + H+  (cytosol)
   Genes: QIX66643.1
Subsystem: L-lysine biosynthesis I

1. glycerol transport in/out via diffusion reversible
   Glycerol [cytosol] ⇌ Glycerol [extracellular space]
   Genes: QIX63740.1
Subsystem: glycerol degradation I

1. ATP:lipoate adenylyltransferase, EC 2.7.7.63
   Lipoate + ATP → Lipoyl-AMP + PPi  (cytosol)
   Genes: QIX66573.1
2. ATP:lipoate adenylyltransferase, EC 2.7.7.63
   (R)-Lipoic acid + ATP → PPi + Lipoyl-AMP  (cytosol)
   Genes: QIX66573.1
Subsystem: Lipoic acid metabolism

1. Superoxide:superoxide oxidoreductase, EC 1.15.1.1
   O2 + H2O2 → 2 O2- + 2 H+  (cytosol)
   Genes: QIX66979.1
Subsystem: superoxide radicals degradation

1. L-Lysine 2,3-aminomutase, EC 5.4.3.2
   L-Lysine ⇌ L-beta-Lysine  (cytosol)
   Genes: QIX66502.1
2. 6-Amino-2-oxohexanoate cyclation
   2-Oxo-6-aminocaproate → delta1-Piperideine-2-carboxylate + H2O + H+  (cytosol)
Subsystem: Lysine degradation

1. Farnesyl diphosphate:Isopentenyl diphosphate farnesyl cistransferase, EC 2.5.1.-
   Isopentenyldiphosphate + Farnesyldiphosphate → trans,trans,cis-Geranylgeranyl diphosphate + PPi + H+  (cytosol)
   Genes: QIX65645.1
Subsystem: rubber biosynthesis

1. L-cysteinylglycine dipeptidase, EC 3.4.11.1, 3.4.11.2, 3.4.11.23
   Cys-Gly + H2O ⇌ Glycine + L-Cysteine  (cytosol)
   Genes: QIX66290.1 or QIX66290.1 or QIX66760.1 or QIX64361.1
Subsystem: Glutathione metabolism

1. rxn11040, EC 1.1.1.343, 1.1.1.44
   6-Phospho-D-gluconate + NAD → NADH + CO2 + D-Ribulose5-phosphate  (cytosol)
   Genes: QIX66535.1
Subsystem: heterolactic fermentation

1. F(1)-ATPase, EC 3.6.3.14, 7.1.2.2
   ADP [cytosol] + Phosphate [cytosol] + 4 H+ [extracellular space] ⇌ H2O [cytosol] + ATP [cytosol] + 3 H+ [cytosol]
   Genes: (QIX66145.1 and QIX66151.1 and QIX66143.1 and QIX66150.1 and QIX66144.1) or QIX66146.1 or QIX66148.1
2. coupling factors (F0, F1 and CF1), EC 3.6.3.14, 7.1.2.2
   ADP [cytosol] + Phosphate [cytosol] + 4 H+ [extracellular space] → H2O [cytosol] + ATP [cytosol] + 3 H+ [cytosol]
Subsystem: ATP biosynthesis

1. 4-fumarylacetoacetate fumarylhydrolase, EC 3.7.1.2
   Acetoacetate + H+ + Fumarate ⇌ Fumarylacetoacetate + H2O  (cytosol)
   Genes: QIX64568.1
Subsystem: Tyrosine metabolism

1. alanine racemase, EC 5.1.1.1
   L-Alanine ⇌ D-Alanine  (cytosol)
   Genes: QIX65342.1
2. D-AlanineD-Alanine ligase (ADP-forming), EC 6.3.2.4
   ATP + 2 D-Alanine → ADP + Phosphate + H+ + Ala-Ala  (cytosol)
   Genes: QIX64669.1
Subsystem: D-Alanine metabolism

1. Acetoacetate:CoA ligase (AMP-forming), EC 6.2.1.16
   ATP + CoA + Acetoacetate → Acetoacetyl-CoA + PPi + AMP + H+  (cytosol)
   Genes: QIX64759.1 or QIX67472.1 or QIX64741.1 or QIX65937.1 or QIX65596.1 or QIX66508.1
Subsystem: Butanoate metabolism

1. D-lactate dehydrogenase, EC 1.1.-.-, 1.1.2.4, 1.1.5.-
   D-Lactate + Ubiquinone-8 → Pyruvate + Ubiquinol-8  (cytosol)
   Genes: QIX66837.1
Subsystem: superpathway of methylglyoxal degradation

1. dihydronicotinamide adenine dinucleotide-coenzyme Q reductase, EC 1.6.5.2, 1.6.5.3, 1.6.5.9
   NADH + H+ + Ubiquinone-8 → NAD + Ubiquinol-8  (cytosol)
   Genes: QIX65940.1
2. fumarate reductase complex (i.e. FRD, involved in anaerobic respiration, repressed in aerobic respiration), EC 1.3.5.1, 1.3.99.1
   Succinate + Ubiquinone-8 ⇌ Fumarate + Ubiquinol-8  (cytosol)
   Genes: QIX65166.1 or QIX65164.1 or QIX65165.1
Subsystem: aerobic respiration I (cytochrome c)

1. acetyl-CoA:acetoin O-acetyltransferase, EC 2.3.1.190
   ACTN + NAD + CoA ⇌ NADH + Acetyl-CoA + H+ + Acetaldehyde  (cytosol)
   Genes: QIX66571.1 or QIX66571.1
Subsystem: acetoin degradation

1. adenosine 3',5'-bisphosphate,sulfite:oxidized-thioredoxin oxidoreductase (3'-phosphoadenosine-5'-phosphosulfate -forming), EC 1.8.4.8
   3-phosphoadenylylsulfate + trdrd → Adenosine 3-5-bisphosphate + H+ + Sulfite + trdox  (cytosol)
   Genes: QIX63846.1 or QIX66564.1 or QIX63724.1 or QIX63895.1 or QIX66336.1 or QIX65448.1 or QIX63643.1
2. hydrogen-sulfide:NADP+ oxidoreductase, EC 1.8.1.2, 1.8.2.2
   3 NADPH + 3 H+ + Sulfite → 3 H2O + 3 NADP + H2S  (cytosol)
Subsystem: Sulfur metabolism

1. UDP-N-acetyl-D-glucosamine:undecaprenyl-phosphate N-acetyl-D-glucosamine phosphotransferase, EC 2.7.8.33
   UDP-N-acetylglucosamine + Undecaprenylphosphate ⇌ UMP + Undecaprenyl diphospho N-acetyl-glucosamine  (cytosol)
   Genes: QIX65909.1 or QIX66184.1 or QIX66452.1
Subsystem: enterobacterial common antigen biosynthesis

1. Hg:NADP+ oxidoreductase, EC 1.16.1.1
   Hg + NADP ⇌ NADPH + H+ + Hg2+  (cytosol)
   Genes: QIX66534.1
Subsystem: phenylmercury acetate degradation

1. ATP:glycerol 3-phosphotransferase, EC 2.7.1.30
   ATP + Glycerol → ADP + H+ + Glycerol-3-phosphate  (cytosol)
   Genes: QIX63741.1
2. ATP:glycerone phosphotransferase, EC 2.7.1.29
   ATP + Glycerone → ADP + H+ + Glycerone-phosphate  (cytosol)
   Genes: QIX66521.1 or QIX66520.1
Subsystem: Glycerolipid metabolism

1. 4-Carboxymuconolactone carboxy-lyase, EC 4.1.1.44
   4-Carboxymuconolactone + H+ → 3-oxoadipate-enol-lactone + CO2  (cytosol)
   Genes: QIX63977.1 or QIX67020.1 or QIX66596.1
Subsystem: Benzoate degradation

1. L-aspartate 1-carboxy-lyase (beta-alanine-forming), EC 4.1.1.11, 4.1.1.15
   L-Aspartate + H+ → beta-Alanine + CO2  (cytosol)
   Genes: QIX66104.1
2. (R)-Pantoate:beta-alanine ligase (AMP-forming), EC 6.3.2.1
   ATP + beta-Alanine + Pantoate → PPi + AMP + 2 H+ + PAN  (cytosol)
   Genes: QIX66103.1
Subsystem: beta-Alanine metabolism

1. pyruvic (cytochrome b1) dehydrogenase, EC 1.2.2.2, 1.2.5.1
   H2O + Pyruvate + Ubiquinone-8 → CO2 + Acetate + Ubiquinol-8  (cytosol)
   Genes: QIX66783.1
Subsystem: pyruvate to cytochrome bo oxidase electron transfer

1. acyl-coenzyme A ligase, EC 6.2.1.3
   ATP + CoA + ocdca → PPi + AMP + H+ + strcoa  (cytosol)
   Genes: QIX64759.1 or QIX67472.1 or QIX64741.1 or QIX65937.1 or QIX65596.1 or QIX66508.1
2. acyl-coenzyme A ligase, EC 6.2.1.3
   ATP + CoA + Myristic acid → PPi + AMP + H+ + Myristoyl-CoA  (cytosol)
   Genes: QIX64759.1 or QIX67472.1 or QIX64741.1 or QIX65937.1 or QIX65596.1 or QIX66508.1
Subsystem: long-chain fatty acid activation

1. epsilon-Caprolactone lactonohydrolase, EC 3.1.1.-, 3.1.1.17
   2-Oxepanone + H2O ⇌ 6-Hydroxyhexanoate + H+  (cytosol)
   Genes: QIX67569.1
Subsystem: Caprolactam degradation

1. 4-Nitrophenyl phosphate phosphohydrolase, EC 3.1.3.1, 3.1.3.2, 3.1.3.41
   4-Nitrophenyl phosphate + H2O → PNP + Phosphate  (cytosol)
   Genes: QIX65139.1 or QIX66702.1 or QIX63612.1 or QIX65137.1
Subsystem: Aminobenzoate degradation

1. acyl-[acyl-carrier-protein] synthetase  (n-C10:0), EC 6.2.1.20
   ATP + Decanoate + ACP → PPi + AMP + H+ + Decanoyl-ACP  (cytosol)
   Genes: QIX65595.1 or QIX64817.1
Subsystem: 9-decynoate biosynthesis

1. ATP:Sedoheptulose 7-phosphate 1-phosphotransferase, EC 2.7.1.11
   ATP + Sedoheptulose7-phosphate → ADP + H+ + Sedoheptulose 1,7-bisphosphate  (cytosol)
   Genes: QIX65471.1 or QIX65676.1 or QIX64821.1
Subsystem: sedoheptulose bisphosphate bypass

1. glycinamide ribonucleotide transformylase, EC 2.1.2.-
   ATP + Formate + GAR → ADP + Phosphate + H+ + N-Formyl-GAR  (cytosol)
   Genes: QIX65544.1
Subsystem: superpathway of purine nucleotides de novo biosynthesis II

1. D-glucose-6-phosphate:NADP+ 1-oxidoreductase, EC 1.1.1.363, 1.1.1.49
   NADP + D-glucose-6-phosphate ⇌ NADPH + H+ + 6-phospho-D-glucono-1-5-lactone  (cytosol)
   Genes: QIX66536.1
Subsystem: pentose phosphate pathway (oxidative branch) I

1. Palmitoyl-CoA:L-serine C-palmitoyltransferase (decarboxylating), EC 2.3.1.50
   L-Serine + H+ + Palmitoyl-CoA → 3-Dehydrosphinganine + CoA + CO2  (cytosol)
   Genes: QIX63804.1
Subsystem: Sphingolipid metabolism

1. thiamin phosphate synthase, EC 2.5.1.3
   (2R,5Z)-4-methyl-5-[2-(phosphonatooxy)ethylidene]-2,5-dihydro-1,3-thiazole-2-carboxylate + 2 H+ + 4-Amino-2-methyl-5-diphosphomethylpyrimidine → CO2 + PPi + Thiamine phosphate  (cytosol)
   Genes: QIX66840.1 or QIX66841.1
Subsystem: thiamine diphosphate biosynthesis I (E. coli)

1. L-lysine:8-amino-7-oxononanoate aminotransferase, EC 2.6.1.105
   L-Lysine + 8-Amino-7-oxononanoate ⇌ Allysine + 7-8-Diaminononanoate  (cytosol)
   Genes: QIX63837.1
Subsystem: biotin biosynthesis II

1. pyruvate:NAD+ 2-oxidoreductase (CoA-acetylating), EC 1.2.1.-, 1.2.1.M10, 1.2.4.1
   NAD + CoA + Pyruvate → NADH + CO2 + Acetyl-CoA  (cytosol)
   Genes: QIX65020.1
Subsystem: pyruvate fermentation to acetate and lactate I

1. S-methyl-5'-thioadenosine amidohydrolase, EC 3.5.4.31
   5-Methylthioadenosine + H2O + H+ → 5'-Deoxy-5'-methylthioinosine + NH3  (cytosol)
   Genes: QIX66859.1 or QIX66859.1
Subsystem: S-methyl-5'-thioadenosine degradation III

1. rxn43581_c0, EC 1.17.7.3
   Oxidized-flavodoxins + H2O + 1-Hydroxy-2-methyl-2-butenyl 4-diphosphate ⇌ Reduced-flavodoxins + 2 H+ + 2-C-methyl-D-erythritol2-4-cyclodiphosphate  (cytosol)
   Genes: QIX65130.1
Subsystem: methylerythritol phosphate pathway I

1. octanoyl:GcvH transferase, EC 2.3.1.181
   Gcv-H + Octanoyl-ACP ⇌ N(6)-octanoyl-L-lysine residue + H+ + ACP  (cytosol)
   Genes: QIX67470.1
Subsystem: lipoate biosynthesis and incorporation III (Bacillus)

1. maltodextrin phosphorylase, EC 2.4.1.1
   Phosphate + Maltotetraose → Glucose-1-phosphate + Amylotriose  (cytosol)
   Genes: QIX65469.1 or QIX63943.1
Subsystem: glycogen degradation I

1. rxn02989
   2-Amino-3-carboxymuconate semialdehyde → H2O + Quinolinate  (cytosol)
Subsystem: Tryptophan metabolism

1. RXN-8243
   H2O2 + 2-Oxo-6-aminocaproate → 5-Aminopentanoate + H2O + CO2  (cytosol)
Subsystem: L-lysine degradation VII

1. heptosyltransferase I (LPS core synthesis), EC 2.4.-.-
   kdo2-lipid a + ADP-L-glycero-D-manno-heptose + 3 H+ → heptosyl-kdo2-lipidA + ADP  (cytosol)
2. heptosyltransferase II (LPS core synthesis), EC 2.-.-.-
   ADP-L-glycero-D-manno-heptose + heptosyl-kdo2-lipidA → ADP + heptosyl-heptosyl-kdo2-lipidA  (cytosol)
Subsystem: Lipid A-core biosynthesis (E. coli K-12)

1. pyridoxal 5'-phosphate synthase (glutamine hydrolyzing), EC 4.3.3.6
   L-Glutamine + ribose-5-phosphate + Glyceraldehyde3-phosphate → 3 H2O + Phosphate + Pyridoxal phosphate + L-Glutamate + H+  (cytosol)
Subsystem: pyridoxal 5'-phosphate biosynthesis II

1. acetoacetyl-[acyl-carrier protein] reductase, EC 1.1.1.100
   NADPH + H+ + Acetoacetyl-ACP → Beta-3-hydroxybutyryl-ACPs + NADP  (cytosol)
2. crotonyl-[acp] reductase, EC 1.3.1.9
   NADH + H+ + Crotonyl-ACPs → NAD + Butyryl-ACP  (cytosol)
Subsystem: superpathway of fatty acid biosynthesis II (plant)

1. beta-hydroxybutyryl acyl carrier protein dehydrase, EC 4.2.1.58
   Beta-3-hydroxybutyryl-ACPs → Crotonyl-ACPs + H2O  (cytosol)
Subsystem: fatty acid elongation -- saturated

1. N-formimidoyl-L-glutamate iminohydrolase, EC 3.5.3.13
   H2O + N-Formimino-L-glutamate → N-formyl-L-glutamate + NH3  (cytosol)
2. beta-citryl-L-glutamate hydrolase, EC 3.5.1.68
   H2O + N-formyl-L-glutamate → L-Glutamate + Formate  (cytosol)
Subsystem: L-histidine degradation II

1. rxn41492_c0
   Dehydroalanine → 2-iminiopropanoate  (cytosol)
2. rxn44493_c0
   H2O + 2-iminiopropanoate → NH3 + Pyruvate  (cytosol)
Subsystem: L-methionine biosynthesis I

1. rxn47875_c0
   L-Cysteine → H+ + H2S + Dehydroalanine  (cytosol)
Subsystem: L-cysteine degradation II